Path2Models BMID000000141601: Terpenoid backbone biosynthesis
Organism: Fluviicola taffensis (strain DSM 16823 / RW262 / RW262)
24 reactions and 32 genes.
The model assigns no subsystems; reactions are grouped by the KEGG pathway of their KEGG reaction, so a group may be only a fragment of its pathway. Arrows are two-way because the pipeline did not curate directions.

- CoA + acetoacetyl-CoA(4-) <-> 2 acetyl-CoA(4-) in the intracellular. Acetyl-CoA:acetyl-CoA C-acetyltransferase (EC 2.3.1.16, 2.3.1.9), encoded by Fluta_3439.
- H(+) + pyruvate + D-glyceraldehyde 3-phosphate <-> CO(2) + 1-deoxy-D-xylulose 5-phosphate(2-) in the intracellular. 1-Deoxy-D-xylulose-5-phosphate pyruvate-lyase (carboxylating) (EC 2.2.1.7), encoded by Fluta_1768 or MetaCyc_GHMH_1794_MONOMER or MetaCyc_GHMH_3355_MONOMER.
- H(+) + CO(2) + ADP + Isopentenyl diphosphate + phosphate <-> ATP + (R)-Mevalonate-5-diphosphate in the intracellular. ATP:(R)-5-diphosphomevalonate carboxy-lyase (adding ATP; isopentenyl-diphosphate-forming) (EC 4.1.1.33), encoded by Fluta_3217 or MetaCyc_GHMH_3262_MONOMER.
- (R)-Mevalonate-5-diphosphate + ADP <-> H(+) + ATP + (R)-5-phosphonatomevalonate(3-) in the intracellular. ATP:(R)-5-phosphomevalonate phosphotransferase (EC 2.7.4.2), no gene assigned.
- H(+) + (R)-5-phosphonatomevalonate(3-) + ADP <-> ATP + (R)-mevalonate in the intracellular. ATP:(R)-mevalonate 5-phosphotransferase (EC 2.7.1.36), encoded by Fluta_3216.
- 2 H(+) + 2 NADH(2-) + (3S)-3-hydroxy-3-methylglutaryl-CoA(5-) <-> CoA + (R)-mevalonate + 2 NAD(+) in the intracellular. (R)-Mevalonate:NAD+ oxidoreductase (CoA-acetylating) (EC 1.1.1.88), encoded by Fluta_3219 or MetaCyc_GHMH_3264_MONOMER.
- 2 H(+) + (3S)-3-hydroxy-3-methylglutaryl-CoA(5-) + 2 NADPH <-> CoA + (R)-mevalonate + 2 NADP(+) in the intracellular. (R)-Mevalonate:NADP+ oxidoreductase (CoA acylating) (EC 1.1.1.34), encoded by Fluta_3219 or MetaCyc_GHMH_3264_MONOMER.
- H(+) + NADPH + 1-deoxy-D-xylulose 5-phosphate(2-) <-> 2-C-methyl-D-erythritol 4-phosphate(2-) + NADP(+) in the intracellular. 1-Deoxy-D-xylulose-5-phosphate isomeroreductase (EC 1.1.1.267), encoded by Fluta_1613 or MetaCyc_GHMH_1638_MONOMER.
- H(+) + diphosphate(3-) + 4-CDP-2-C-methyl-D-erythritol(2-) <-> H(+) + 2-C-methyl-D-erythritol 4-phosphate(2-) + CTP(3-) in the intracellular. CTP: 2-C-Methyl-D-erythritol 4-phosphate cytidylyltransferase (EC 2.7.7.60), encoded by Fluta_1715 or MetaCyc_GHMH_1741_MONOMER.
- Dimethylallyl diphosphate + H2O + NADP(+) <-> H(+) + NADPH + 1-hydroxy-2-methyl-2-(E)-butenyl 4-diphosphate in the intracellular. dimethyallyl diphosphate:NADP+ oxidoreductase (EC 1.17.1.2), encoded by Fluta_3948 or MetaCyc_GHMH_3998_MONOMER.
- H(+) + 2-C-methyl-D-erythritol 2,4-cyclic diphosphate(2-) + 2 reduced ferredoxin <-> 2 oxidized ferredoxin + H2O + 1-hydroxy-2-methyl-2-(E)-butenyl 4-diphosphate in the intracellular. (E)-4-hydroxy-3-methylbut-2-en-1-yl-diphosphate:oxidized ferredoxin oxidoreductase (hydrating) (EC 1.17.7.1), encoded by Fluta_1533 or MetaCyc_GHMH_1557_MONOMER.
- Dimethylallyl diphosphate + H2O + NAD(+) <-> H(+) + NADH(2-) + 1-hydroxy-2-methyl-2-(E)-butenyl 4-diphosphate in the intracellular. R08210 (EC 1.17.1.2), encoded by Fluta_3948.
- H2O + NADP(+) + Isopentenyl diphosphate <-> H(+) + NADPH + 1-hydroxy-2-methyl-2-(E)-butenyl 4-diphosphate in the intracellular. isopentenyl-diphosphate:NAD(P)+ oxidoreductase (EC 1.17.1.2), encoded by Fluta_3948 or MetaCyc_GHMH_3998_MONOMER.
- H2O + NAD(+) + Isopentenyl diphosphate <-> H(+) + NADH(2-) + 1-hydroxy-2-methyl-2-(E)-butenyl 4-diphosphate in the intracellular. isopentenyl-diphosphate:NAD+ oxidoreductase (EC 1.17.1.2), encoded by Fluta_3948.
- H(+) + (2E,6E)-farnesal + NADPH <-> (2E,6E)-farnesol + NADP(+) in the intracellular. 2-trans,6-trans-farnesol:NADP+ 1-oxidoreductase (EC 1.1.1.216), no gene assigned.
- H(+) + 4-CDP-2-C-methyl-D-erythritol 2-phosphate + ADP <-> 4-CDP-2-C-methyl-D-erythritol(2-) + ATP in the intracellular. ATP:4-(Cytidine 5'-diphospho)-2-C-methyl-D-erythritol 2-phosphotransferase (EC 2.7.1.148), encoded by Fluta_0607 or MetaCyc_GHMH_621_MONOMER.
- 4-CDP-2-C-methyl-D-erythritol 2-phosphate <-> 2-C-methyl-D-erythritol 2,4-cyclic diphosphate(2-) + CMP in the intracellular. 2-Phospho-4-(cytidine 5'-diphospho)-2-C-methyl-D-erythritol CMP-lyase (cyclizing) (EC 4.6.1.12), encoded by Fluta_2552 or MetaCyc_GHMH_2594_MONOMER.
- Dimethylallyl diphosphate <-> Isopentenyl diphosphate in the intracellular. Isopentenyl-diphosphate delta3-delta2-isomerase (EC 5.3.3.2), encoded by Fluta_0936 or Fluta_3220 or MetaCyc_GHMH_953_MONOMER or MetaCyc_GHMH_3265_MONOMER.
- Dimethylallyl diphosphate + Isopentenyl diphosphate <-> Geranyl diphosphate + diphosphate(3-) in the intracellular. GPPSYN-RXN (EC 2.5.1.1, 2.5.1.10, 2.5.1.29), encoded by Fluta_0902 or MetaCyc_GHMH_919_MONOMER.
- Geranyl diphosphate + Isopentenyl diphosphate <-> diphosphate(3-) + Farnesyl diphosphate in the intracellular. Geranyl-diphosphate:isopentenyl-diphosphate geranyltrans-transferase (EC 2.5.1.1, 2.5.1.10, 2.5.1.29), encoded by Fluta_0902 or MetaCyc_GHMH_919_MONOMER or MetaCyc_GHMH_3260_MONOMER.
- Farnesyl diphosphate + 8 Isopentenyl diphosphate <-> 8 diphosphate(3-) + Undecaprenyl diphosphate in the intracellular. (2E,6E)-farnesyl-diphosphate:isopentenyl-diphosphate cistransferase (adding 8 isopentenyl units) (EC 2.5.1.31), encoded by Fluta_1116 or MetaCyc_GHMH_1138_MONOMER.
- Farnesyl diphosphate + Isopentenyl diphosphate <-> diphosphate(3-) + Geranylgeranyl diphosphate in the intracellular. trans,trans-Farnesyl-diphosphate:isopentenyl-diphosphate farnesyltranstransferase (EC 2.5.1.29), encoded by Fluta_0902.
- Farnesyl diphosphate + 5 Isopentenyl diphosphate <-> 5 diphosphate(3-) + all-trans-Octaprenyl diphosphate in the intracellular. (2E,6E)-farnesyl-diphosphate:isopentenyl-diphosphate farnesyltranstransferase (adding 5 isopentenyl units) (EC 2.5.1.90), encoded by Fluta_0243.
- Farnesyl diphosphate + 4 Isopentenyl diphosphate <-> 4 diphosphate(3-) + all-trans-Heptaprenyl diphosphate in the intracellular. (2E,6E)-farnesyl-diphosphate:isopentenyl-diphosphate farnesyltranstransferase (adding 4 isopentenyl units) (EC 2.5.1.30), encoded by MetaCyc_GHMH_246_MONOMER.

Genes: Fluta_3439, Fluta_1768, MetaCyc_GHMH_1794_MONOMER, MetaCyc_GHMH_3355_MONOMER, Fluta_1613, MetaCyc_GHMH_1638_MONOMER, Fluta_1715, MetaCyc_GHMH_1741_MONOMER, Fluta_0607, MetaCyc_GHMH_621_MONOMER, Fluta_2552, MetaCyc_GHMH_2594_MONOMER, Fluta_1533, MetaCyc_GHMH_1557_MONOMER, Fluta_3216, Fluta_3219, MetaCyc_GHMH_3264_MONOMER, Fluta_3948, MetaCyc_GHMH_3998_MONOMER, Fluta_0936, Fluta_3220, MetaCyc_GHMH_953_MONOMER, MetaCyc_GHMH_3265_MONOMER, Fluta_3217, MetaCyc_GHMH_3262_MONOMER, Fluta_0902, MetaCyc_GHMH_919_MONOMER, MetaCyc_GHMH_3260_MONOMER, Fluta_1116, MetaCyc_GHMH_1138_MONOMER, Fluta_0243, MetaCyc_GHMH_246_MONOMER